One subsystem of MegaModel for ASV00839;seqs=17688;samples=366 from 1 members (ModelSEED/MicrobiomeNotebooks), a genome-scale metabolic model of an organism or community that the file does not name: 145 reactions and 11 genes.
The model file names no subsystems; reactions are grouped by the subsystem or pathway that their identifiers have in BiGG, VMH, KEGG or MetaCyc, so a group may be only a fragment of its pathway.

1. 14-methyl-hexa-decanoyl-ACP[acyl-carrier-protein] transferase, EC 2.3.1.180
   14-methyl-hexa-decanoyl-ACP + CoA <-> acyl carrier protein + fa12coa,Anteiso-C17:0 CoA Anteisoheptadecanoyl-CoA  (cytosol)
   Genes: C811_RS15185

2. 2-methylbutanoyl-CoA[acyl-carrier-protein] transferase, EC 2.3.1.180
   2-methylbutanoyl-CoA(4-) + acyl carrier protein <-> 2-methylbutanoyl-ACP,2-methylbutyryl-ACP + CoA  (cytosol)
   Genes: C811_RS15185

3. 12-methyl-tetra-decanoyl-ACP[acyl-carrier-protein] transferase, EC 2.3.1.180
   12-methyl-tetra-decanoyl-ACP + CoA <-> acyl carrier protein + fa4coa,Anteiso-C15:0 CoA Anteisopentadecanoyl-CoA  (cytosol)
   Genes: C811_RS15185

4. 2-methylpropionyl-CoA[acyl-carrier-protein] transferase, EC 2.3.1.180
   isobutyryl-CoA(4-) + acyl carrier protein <-> 2-methylpropionyl-ACP,isobutyryl-ACP + CoA  (cytosol)
   Genes: C811_RS15185

5. 14-methyl-pentadecanoyl-ACP[acyl-carrier-protein] transferase, EC 2.3.1.180
   14-methyl-pentadecanoyl-ACP + CoA <-> acyl carrier protein + fa6coa,Iso-C16:0 CoA Isohexadecanoyl-CoA  (cytosol)
   Genes: C811_RS15185

6. 15-methyl-hexa-decanoyl-ACP[acyl-carrier-protein] transferase, EC 2.3.1.180
   15-methyl-hexa-decanoyl-ACP + CoA <-> acyl carrier protein + fa11coa, Iso-C17:0 CoA Isoheptadecanoyl-CoA  (cytosol)
   Genes: C811_RS15185

7. 13-methyl-tetra-decanoyl-ACP[acyl-carrier-protein] transferase, EC 2.3.1.180
   13-methyl-tetra-decanoyl-ACP + CoA <-> acyl carrier protein + fa3coa,Iso-C15:0 CoA Isopentadecanoyl-CoA  (cytosol)
   Genes: C811_RS15185

8. 12-methyl-tridecanoyl-ACP[acyl-carrier-protein] transferase, EC 2.3.1.180
   12-methyl-tridecanoyl-ACP + CoA <-> acyl carrier protein + fa1coa,Iso-C14:0 CoA Isotetradecanoyl-CoA  (cytosol)
   Genes: C811_RS15185

9. 3-methylbutanoyl-CoA[acyl-carrier-protein] transferase, EC 2.3.1.180
   Isovaleryl-CoA + acyl carrier protein <-> 3-methylbutanoyl-ACP,isovaleryl-ACP + CoA  (cytosol)
   Genes: C811_RS15185

10. hexadecanoyl-ACP[acyl-carrier-protein] transferase, EC 2.3.1.180
   CoA + Palmitoyl-ACP (n-C16:0ACP) <-> acyl carrier protein + Palmitoyl-CoA (n-C16:0CoA)  (cytosol)
   Genes: C811_RS15185

11. stearyl-ACP[acyl-carrier-protein] transferase, EC 2.3.1.180
   CoA + Octadecanoyl-ACP (n-C18:0ACP) <-> acyl carrier protein + Stearoyl-CoA (n-C18:0CoA)  (cytosol)
   Genes: C811_RS15185

12. tetradecanoyl-ACP[acyl-carrier-protein] transferase, EC 2.3.1.180
   CoA + Myristoyl-ACP (n-C14:0ACP) <-> acyl carrier protein + Tetradecanoyl-CoA (n-C14:0CoA)  (cytosol)
   Genes: C811_RS15185

13. myristoyl-1-acylglycerol-3-phosphate O-acyltransferase, EC 2.3.1.51
   1-tetradecanoyl-sn-glycerol 3-phosphate + Tetradecanoyl-CoA (n-C14:0CoA) -> 1,2-ditetradecanoyl-sn-glycerol 3-phosphate + CoA  (cytosol)
   Genes: C811_RS05675

14. CDP-diacylglycerol synthetase (n-C14:0), EC 2.7.7.41
   CTP + H+ + 1,2-ditetradecanoyl-sn-glycerol 3-phosphate -> CDP-1,2-ditetradecanoylglycerol + Diphosphate  (cytosol)
   Genes: C811_RS0104050

15. Phosphatidylglycerol synthase (n-C14:0), EC 2.7.8.5
   CDP-1,2-ditetradecanoylglycerol + Glycerol 3-phosphate -> CMP + H+ + Phosphatidylglycerophosphate (ditetradecanoyl, n-C14:0)  (cytosol)
   Genes: C811_RS07090 or C811_RS06740

16. phosphatidylglycerol phosphate phosphatase (n-C14:0), EC 3.1.3.27
   Phosphatidylglycerophosphate (ditetradecanoyl, n-C14:0) + H2O -> Phosphatidylglycerol (ditetradecanoyl, n-C14:0) + phosphate  (cytosol)
   Genes: C811_RS13110

17. stearoyl-1-acylglycerol-3-phosphate O-acyltransferase, EC 2.3.1.51
   1-octadecanoyl-sn-glycerol 3-phosphate + Stearoyl-CoA (n-C18:0CoA) -> 1,2-dioctadecanoyl-sn-glycerol 3-phosphate + CoA  (cytosol)
   Genes: C811_RS05675

18. CDP-diacylglycerol synthetase (n-C18:0), EC 2.7.7.41
   CTP + H+ + 1,2-dioctadecanoyl-sn-glycerol 3-phosphate -> CDP-1,2-dioctadecanoylglycerol + Diphosphate  (cytosol)
   Genes: C811_RS0104050

19. Phosphatidylglycerol synthase (n-C18:0), EC 2.7.8.5
   CDP-1,2-dioctadecanoylglycerol + Glycerol 3-phosphate -> CMP + H+ + Phosphatidylglycerophosphate (dioctadecanoyl, n-C18:0)  (cytosol)
   Genes: C811_RS07090 or C811_RS06740

20. phosphatidylglycerol phosphate phosphatase (n-C18:0), EC 3.1.3.27
   Phosphatidylglycerophosphate (dioctadecanoyl, n-C18:0) + H2O -> Phosphatidylglycerol (dioctadecanoyl, n-C18:0) + phosphate  (cytosol)
   Genes: C811_RS13110

21. stearoyl-cardiolipin synthase, EC 2.7.8.-
   2 Phosphatidylglycerol (dioctadecanoyl, n-C18:0) <-> cardiolipin (tetraoctadecanoyl, n-C18:0) + Glycerol  (cytosol)

22. anteisoheptadecanoyl-cardiolipin synthase, EC 2.7.8.-
   2 Phosphatidylglycerol (14-methyl-hexadecanoyl, anteiso-C17) <-> cardiolipin (14-methyl-hexadecanoyl, anteiso-C17) + Glycerol  (cytosol)

23. isoheptadecanoyl-cardiolipin synthase, EC 2.7.8.-
   2 Phosphatidylglycerol (15-methyl-hexadecanoyl, iso-C17) <-> cardiolipin (15-methyl-hexadecanoyl, iso-C17) + Glycerol  (cytosol)

24. Phosphatidylserine syntase (n-C18:0), EC 2.7.8.8
   CDP-1,2-dioctadecanoylglycerol + L-serine -> CMP + H+ + phosphatidylserine (dioctadecanoyl, n-C18:0)  (cytosol)

25. Phosphatidylserine decarboxylase (n-C18:0), EC 4.1.1.65
   phosphatidylserine (dioctadecanoyl, n-C18:0) + H+ -> phosphatidylethanolamine (dioctadecanoyl, n-C18:0) + CO2  (cytosol)

26. palmitoyl-1-acylglycerol-3-phosphate O-acyltransferase, EC 2.3.1.51
   1-hexadecanoyl-sn-glycerol 3-phosphate + Palmitoyl-CoA (n-C16:0CoA) -> 1,2-dihexadecanoyl-sn-glycerol 3-phosphate + CoA  (cytosol)
   Genes: C811_RS05675

27. CDP-diacylglycerol synthetase (n-C16:0), EC 2.7.7.41
   CTP + H+ + 1,2-dihexadecanoyl-sn-glycerol 3-phosphate -> CDP-1,2-dihexadecanoylglycerol + Diphosphate  (cytosol)
   Genes: C811_RS0104050

28. Phosphatidylglycerol synthase (n-C16:0), EC 2.7.8.5
   CDP-1,2-dihexadecanoylglycerol + Glycerol 3-phosphate -> CMP + H+ + Phosphatidylglycerophosphate (dihexadecanoyl, n-C16:0)  (cytosol)
   Genes: C811_RS06740 or C811_RS07090

29. phosphatidylglycerol phosphate phosphatase (n-C16:0), EC 3.1.3.27
   Phosphatidylglycerophosphate (dihexadecanoyl, n-C16:0) + H2O -> Phosphatidylglycerol (dihexadecanoyl, n-C16:0) + phosphate  (cytosol)
   Genes: C811_RS13110

30. isotetradecanoyl-1-acylglycerol-3-phosphate O-acyltransferase, EC 2.3.1.51
   1-isotetradecanoyl-sn-glycerol 3-phosphate (12-methyl-tridecanoyl, iso-C14) + fa1coa,Iso-C14:0 CoA Isotetradecanoyl-CoA -> 1,2-diisotetradecanoyl-sn-glycerol 3-phosphate (12-methyl-tridecanoyl, iso-C14) + CoA + H+  (cytosol)
   Genes: C811_RS05675

31. isotetradecanoyl-phosphatidate cytidylyltransferase, EC 2.7.7.41
   CTP + H+ + 1,2-diisotetradecanoyl-sn-glycerol 3-phosphate (12-methyl-tridecanoyl, iso-C14) -> CDP-1,2-diisotetradecanoylglycerol (12-methyl-tridecanoyl, iso-C14) + Diphosphate  (cytosol)
   Genes: C811_RS0104050

32. isotetradecanoyl-CDPdiacylglycerolsn-glycerol-3-phosphate 3-phosphatidyltransferase, EC 2.7.8.5
   CDP-1,2-diisotetradecanoylglycerol (12-methyl-tridecanoyl, iso-C14) + Glycerol 3-phosphate -> CMP + H+ + Phosphatidylglycerophosphate (12-methyltridecanoyl, iso-C14)  (cytosol)
   Genes: C811_RS06740 or C811_RS07090

33. isotetradecanoyl-Phosphatidylglycerophosphate phosphohydrolase, EC 3.1.3.27
   Phosphatidylglycerophosphate (12-methyltridecanoyl, iso-C14) + H2O -> Phosphatidylglycerol (12-methyltridecanoyl, iso-C14) + phosphate  (cytosol)
   Genes: C811_RS13110

34. isotetradecanoyl-glycerol-3-phosphate O-acyltransferase, EC 2.3.1.15
   Glycerol 3-phosphate + H+ + fa1coa,Iso-C14:0 CoA Isotetradecanoyl-CoA -> 1-isotetradecanoyl-sn-glycerol 3-phosphate (12-methyl-tridecanoyl, iso-C14) + CoA  (cytosol)
   Genes: C811_RS05795 and C811_RS05695

35. isopentadecanoyl-1-acylglycerol-3-phosphate O-acyltransferase, EC 2.3.1.51
   1-isopentadecanoyl-sn-glycerol 3-phosphate (13-methyl-tetradecanoyl, iso-C15) + fa3coa,Iso-C15:0 CoA Isopentadecanoyl-CoA -> 1,2-diisopentadecanoyl-sn-glycerol 3-phosphate (13-methyl-tetradecanoyl, iso-C15) + CoA + H+  (cytosol)
   Genes: C811_RS05675

36. isopentadecanoyl-phosphatidate cytidylyltransferase, EC 2.7.7.41
   CTP + H+ + 1,2-diisopentadecanoyl-sn-glycerol 3-phosphate (13-methyl-tetradecanoyl, iso-C15) -> CDP-1,2-diisopentadecanoylglycerol (13-methyl-tetradecanoyl, iso-C15) + Diphosphate  (cytosol)
   Genes: C811_RS0104050

37. isopentadecanoyl-CDPdiacylglycerolsn-glycerol-3-phosphate 3-phosphatidyltransferase, EC 2.7.8.5
   CDP-1,2-diisopentadecanoylglycerol (13-methyl-tetradecanoyl, iso-C15) + Glycerol 3-phosphate -> CMP + H+ + Phosphatidylglycerophosphate (13-methyltetradecanoyl, iso-C15)  (cytosol)
   Genes: C811_RS06740 or C811_RS07090

38. isopentadecanoyl-Phosphatidylglycerophosphate phosphohydrolase, EC 3.1.3.27
   Phosphatidylglycerophosphate (13-methyltetradecanoyl, iso-C15) + H2O -> Phosphatidylglycerol (13-methyltetradecanoyl, iso-C15) + phosphate  (cytosol)
   Genes: C811_RS13110

39. isopentadecanoyl-glycerol-3-phosphate O-acyltransferase, EC 2.3.1.15
   Glycerol 3-phosphate + H+ + fa3coa,Iso-C15:0 CoA Isopentadecanoyl-CoA -> 1-isopentadecanoyl-sn-glycerol 3-phosphate (13-methyl-tetradecanoyl, iso-C15) + CoA  (cytosol)
   Genes: C811_RS05795 and C811_RS05695

40. isoheptadecanoyl-1-acylglycerol-3-phosphate O-acyltransferase, EC 2.3.1.51
   1-isoheptadecanoyl-sn-glycerol 3-phosphate (15-methyl-hexadecanoyl, iso-C17) + fa11coa, Iso-C17:0 CoA Isoheptadecanoyl-CoA -> 1,2-diisoheptadecanoyl-sn-glycerol 3-phosphate (15-methyl-hexadecanoyl, iso-C17) + CoA  (cytosol)
   Genes: C811_RS05675

41. isoheptadecanoyl-phosphatidate cytidylyltransferase, EC 2.7.7.41
   CTP + H+ + 1,2-diisoheptadecanoyl-sn-glycerol 3-phosphate (15-methyl-hexadecanoyl, iso-C17) -> CDP-1,2-diisoheptadecanoylglycerol (15-methyl-hexadecanoyl, iso-C17) + Diphosphate  (cytosol)
   Genes: C811_RS0104050

42. isoheptadecanoyl-CDPdiacylglycerolsn-glycerol-3-phosphate 3-phosphatidyltransferase, EC 2.7.8.5
   CDP-1,2-diisoheptadecanoylglycerol (15-methyl-hexadecanoyl, iso-C17) + Glycerol 3-phosphate -> CMP + H+ + Phosphatidylglycerophosphate (15-methyl-hexadecanoyl, iso-C17)  (cytosol)
   Genes: C811_RS07090 or C811_RS06740

43. isoheptadecanoyl-Phosphatidylglycerophosphate phosphohydrolase, EC 3.1.3.27
   Phosphatidylglycerophosphate (15-methyl-hexadecanoyl, iso-C17) + H2O -> Phosphatidylglycerol (15-methyl-hexadecanoyl, iso-C17) + phosphate  (cytosol)
   Genes: C811_RS13110

44. isoheptadecanoyl-CDPdiacylglycerol-serine O-phosphatidyltransferase, EC 2.7.8.8
   CDP-1,2-diisoheptadecanoylglycerol (15-methyl-hexadecanoyl, iso-C17) + L-serine -> CMP + H+ + Phosphatidylserine (15-methyl-hexadecanoyl, iso-C17)  (cytosol)

45. isoheptadecanoyl-phosphatidylserine decarboxylase, EC 4.1.1.65
   Phosphatidylserine (15-methyl-hexadecanoyl, iso-C17) + H+ -> Phosphatidylethanolamine (15-methyl-hexadecanoyl, iso-C17) + CO2  (cytosol)

46. isoheptadecanoyl-glycerol-3-phosphate O-acyltransferase, EC 2.3.1.15
   Glycerol 3-phosphate + fa11coa, Iso-C17:0 CoA Isoheptadecanoyl-CoA -> 1-isoheptadecanoyl-sn-glycerol 3-phosphate (15-methyl-hexadecanoyl, iso-C17) + CoA  (cytosol)
   Genes: C811_RS05795 and C811_RS05695

47. isohexadecanoyl-1-acylglycerol-3-phosphate O-acyltransferase, EC 2.3.1.51
   1-isohexadecanoyl-sn-glycerol 3-phosphate (14-methyl-pentadecanoyl, iso-C16) + fa6coa,Iso-C16:0 CoA Isohexadecanoyl-CoA -> 1,2-diisohexadecanoyl-sn-glycerol 3-phosphate (14-methyl-pentadecanoyl, iso-C16) + CoA + H+  (cytosol)
   Genes: C811_RS05675

48. isohexadecanoyl-phosphatidate cytidylyltransferase, EC 2.7.7.41
   CTP + H+ + 1,2-diisohexadecanoyl-sn-glycerol 3-phosphate (14-methyl-pentadecanoyl, iso-C16) -> CDP-1,2-diisohexadecanoylglycerol (14-methyl-pentadecanoyl, iso-C16) + Diphosphate  (cytosol)
   Genes: C811_RS0104050

49. isohexadecanoyl-CDPdiacylglycerolsn-glycerol-3-phosphate 3-phosphatidyltransferase, EC 2.7.8.5
   CDP-1,2-diisohexadecanoylglycerol (14-methyl-pentadecanoyl, iso-C16) + Glycerol 3-phosphate -> CMP + H+ + Phosphatidylglycerophosphate (14-methylpentadecanoyl, iso-C16)  (cytosol)
   Genes: C811_RS07090 or C811_RS06740

50. isohexadecanoyl-Phosphatidylglycerophosphate phosphohydrolase, EC 3.1.3.27
   Phosphatidylglycerophosphate (14-methylpentadecanoyl, iso-C16) + H2O -> Phosphatidylglycerol (14-methylpentadecanoyl, iso-C16) + phosphate  (cytosol)
   Genes: C811_RS13110

51. isohexadecanoyl-glycerol-3-phosphate O-acyltransferase, EC 2.3.1.15
   Glycerol 3-phosphate + H+ + fa6coa,Iso-C16:0 CoA Isohexadecanoyl-CoA -> 1-isohexadecanoyl-sn-glycerol 3-phosphate (14-methyl-pentadecanoyl, iso-C16) + CoA  (cytosol)
   Genes: C811_RS05695 and C811_RS05795

52. anteisopentadecanoyl-1-acylglycerol-3-phosphate O-acyltransferase, EC 2.3.1.51
   1-anteisopentadecanoyl-sn-glycerol 3-phosphate (12-methyl-tetradecanoyl, anteiso-C15) + fa4coa,Anteiso-C15:0 CoA Anteisopentadecanoyl-CoA -> 1,2-dianteisopentadecanoyl-sn-glycerol 3-phosphate (12-methyl-tetradecanoyl, anteiso-C15) + CoA + H+  (cytosol)
   Genes: C811_RS05675

53. anteisopentadecanoyl-phosphatidate cytidylyltransferase, EC 2.7.7.41
   CTP + H+ + 1,2-dianteisopentadecanoyl-sn-glycerol 3-phosphate (12-methyl-tetradecanoyl, anteiso-C15) -> CDP-1,2-dianteisopentadecanoylglycerol (12-methyl-tetradecanoyl, anteiso-C15) + Diphosphate  (cytosol)
   Genes: C811_RS0104050

54. anteisopentadecanoyl-CDPdiacylglycerolsn-glycerol-3-phosphate 3-phosphatidyltransferase, EC 2.7.8.5
   CDP-1,2-dianteisopentadecanoylglycerol (12-methyl-tetradecanoyl, anteiso-C15) + Glycerol 3-phosphate -> CMP + H+ + Phosphatidylglycerophosphate (12-methyl-tetradecanoyl, anteiso-C15)  (cytosol)
   Genes: C811_RS06740 or C811_RS07090

55. anteisopentadecanoyl-Phosphatidylglycerophosphate phosphohydrolase, EC 3.1.3.27
   Phosphatidylglycerophosphate (12-methyl-tetradecanoyl, anteiso-C15) + H2O -> Phosphatidylglycerol (12-methyl-tetradecanoyl, anteiso-C15) + phosphate  (cytosol)
   Genes: C811_RS13110

56. anteisopentadecanoyl-glycerol-3-phosphate O-acyltransferase, EC 2.3.1.15
   fa4coa,Anteiso-C15:0 CoA Anteisopentadecanoyl-CoA + Glycerol 3-phosphate + H+ -> 1-anteisopentadecanoyl-sn-glycerol 3-phosphate (12-methyl-tetradecanoyl, anteiso-C15) + CoA  (cytosol)
   Genes: C811_RS05795 and C811_RS05695

57. anteisoheptadecanoyl-1-acylglycerol-3-phosphate O-acyltransferase, EC 2.3.1.51
   1-anteisoheptadecanoyl-sn-glycerol 3-phosphate (14-methyl-hexadecanoyl, anteiso-C17) + fa12coa,Anteiso-C17:0 CoA Anteisoheptadecanoyl-CoA -> 1,2-dianteisoheptadecanoyl-sn-glycerol 3-phosphate (14-methyl-hexadecanoyl, anteiso-C17) + CoA  (cytosol)
   Genes: C811_RS05675

58. anteisoheptadecanoyl-phosphatidate cytidylyltransferase, EC 2.7.7.41
   CTP + H+ + 1,2-dianteisoheptadecanoyl-sn-glycerol 3-phosphate (14-methyl-hexadecanoyl, anteiso-C17) -> CDP-1,2-dianteisoheptadecanoylglycerol (14-methyl-hexadecanoyl, anteiso-C17) + Diphosphate  (cytosol)
   Genes: C811_RS0104050

59. anteisoheptadecanoyl-CDPdiacylglycerolsn-glycerol-3-phosphate 3-phosphatidyltransferase, EC 2.7.8.5
   CDP-1,2-dianteisoheptadecanoylglycerol (14-methyl-hexadecanoyl, anteiso-C17) + Glycerol 3-phosphate -> CMP + H+ + Phosphatidylglycerophosphate (14-methyl-hexadecanoyl, anteiso-C17)  (cytosol)
   Genes: C811_RS06740 or C811_RS07090

60. anteisoheptadecanoyl-Phosphatidylglycerophosphate phosphohydrolase, EC 3.1.3.27
   Phosphatidylglycerophosphate (14-methyl-hexadecanoyl, anteiso-C17) + H2O -> Phosphatidylglycerol (14-methyl-hexadecanoyl, anteiso-C17) + phosphate  (cytosol)
   Genes: C811_RS13110

61. anteisoheptadecanoyl-CDPdiacylglycerol-serine O-phosphatidyltransferase, EC 2.7.8.8
   CDP-1,2-dianteisoheptadecanoylglycerol (14-methyl-hexadecanoyl, anteiso-C17) + L-serine -> CMP + H+ + Phosphatidylserine (14-methyl-hexadecanoyl, anteiso-C17)  (cytosol)

62. anteisoheptadecanoyl-phosphatidylserine decarboxylase, EC 4.1.1.65
   Phosphatidylserine (14-methyl-hexadecanoyl, anteiso-C17) + H+ -> Phosphatidylethanolamine (14-methyl-hexadecanoyl, anteiso-C17) + CO2  (cytosol)

63. anteisoheptadecanoyl-glycerol-3-phosphate O-acyltransferase, EC 2.3.1.15
   fa12coa,Anteiso-C17:0 CoA Anteisoheptadecanoyl-CoA + Glycerol 3-phosphate -> 1-anteisoheptadecanoyl-sn-glycerol 3-phosphate (14-methyl-hexadecanoyl, anteiso-C17) + CoA  (cytosol)
   Genes: C811_RS05695 and C811_RS05795

64. diacylglycerol kinase (n-C12:0), EC 2.7.1.107
   1,2-Diacyl-sn-glycerol (didodecanoyl, n-C12:0) + ATP -> ADP + H+ + 1,2-didodecanoyl-sn-glycerol 3-phosphate  (cytosol)
   Genes: C811_RS0102995

65. CDP-diacylglycerol synthetase (n-C12:0), EC 2.7.7.41
   CTP + H+ + 1,2-didodecanoyl-sn-glycerol 3-phosphate -> CDP-1,2-didodecanoylglycerol + Diphosphate  (cytosol)
   Genes: C811_RS0104050

66. Phosphatidylglycerol synthase (n-C12:0), EC 2.7.8.5
   CDP-1,2-didodecanoylglycerol + Glycerol 3-phosphate -> CMP + H+ + Phosphatidylglycerophosphate (didodecanoyl, n-C12:0)  (cytosol)
   Genes: C811_RS07090 or C811_RS06740

67. phosphatidylglycerol phosphate phosphatase (n-C14:0), EC 3.1.3.27
   Phosphatidylglycerophosphate (didodecanoyl, n-C12:0) + H2O -> Phosphatidylglycerol (didodecanoyl, n-C12:0) + phosphate  (cytosol)
   Genes: C811_RS13110

68. diacylglycerol kinase (n-C14:0), EC 2.7.1.107
   1,2-Diacyl-sn-glycerol (ditetradecanoyl, n-C14:0) + ATP -> ADP + H+ + 1,2-ditetradecanoyl-sn-glycerol 3-phosphate  (cytosol)
   Genes: C811_RS0102995

69. diacylglycerol kinase (n-C14:1), EC 2.7.1.107
   1,2-Diacyl-sn-glycerol (ditetradec-7-enoyl, n-C14:1) + ATP -> ADP + H+ + 1,2-ditetradec-7-enoyl-sn-glycerol 3-phosphate  (cytosol)
   Genes: C811_RS0102995

70. CDP-diacylglycerol synthetase (n-C14:1), EC 2.7.7.41
   CTP + H+ + 1,2-ditetradec-7-enoyl-sn-glycerol 3-phosphate -> CDP-1,2-ditetradec-7-enoylglycerol + Diphosphate  (cytosol)
   Genes: C811_RS0104050

71. Phosphatidylglycerol synthase (n-C14:1), EC 2.7.8.5
   CDP-1,2-ditetradec-7-enoylglycerol + Glycerol 3-phosphate -> CMP + H+ + Phosphatidylglycerophosphate (ditetradec-7-enoyl, n-C14:1)  (cytosol)
   Genes: C811_RS06740 or C811_RS07090

72. phosphatidylglycerol phosphate phosphatase (n-C14:1), EC 3.1.3.27
   Phosphatidylglycerophosphate (ditetradec-7-enoyl, n-C14:1) + H2O -> Phosphatidylglycerol (ditetradec-7-enoyl, n-C14:1) + phosphate  (cytosol)
   Genes: C811_RS13110

73. diacylglycerol kinase (n-C16:0), EC 2.7.1.107
   1,2-Diacyl-sn-glycerol (dihexadecanoyl, n-C16:0) + ATP -> ADP + H+ + 1,2-dihexadecanoyl-sn-glycerol 3-phosphate  (cytosol)
   Genes: C811_RS0102995

74. diacylglycerol kinase (n-C16:1), EC 2.7.1.107
   1,2-Diacyl-sn-glycerol (dihexadec-9-enoyl, n-C16:1) + ATP -> ADP + H+ + 1,2-dihexadec-9-enoyl-sn-glycerol 3-phosphate  (cytosol)
   Genes: C811_RS0102995

75. CDP-diacylglycerol synthetase (n-C16:1), EC 2.7.7.41
   CTP + H+ + 1,2-dihexadec-9-enoyl-sn-glycerol 3-phosphate -> CDP-1,2-dihexadec-9-enoylglycerol + Diphosphate  (cytosol)
   Genes: C811_RS0104050

76. Phosphatidylglycerol synthase (n-C16:1), EC 2.7.8.5
   CDP-1,2-dihexadec-9-enoylglycerol + Glycerol 3-phosphate -> CMP + H+ + Phosphatidylglycerophosphate (dihexadec-9-enoyl, n-C16:1)  (cytosol)
   Genes: C811_RS07090 or C811_RS06740

77. phosphatidylglycerol phosphate phosphatase (n-C16:1), EC 3.1.3.27
   Phosphatidylglycerophosphate (dihexadec-9-enoyl, n-C16:1) + H2O -> Phosphatidylglycerol (dihexadec-9-enoyl, n-C16:1) + phosphate  (cytosol)
   Genes: C811_RS13110

78. diacylglycerol kinase (n-C18:0), EC 2.7.1.107
   1,2-Diacyl-sn-glycerol (dioctadecanoyl, n-C18:0) + ATP -> ADP + H+ + 1,2-dioctadecanoyl-sn-glycerol 3-phosphate  (cytosol)
   Genes: C811_RS0102995

79. diacylglycerol kinase (n-C18:1), EC 2.7.1.107
   1,2-Diacyl-sn-glycerol (dioctadec-11-enoyl, n-C18:1) + ATP -> ADP + H+ + 1,2-dioctadec-11-enoyl-sn-glycerol 3-phosphate  (cytosol)
   Genes: C811_RS0102995

80. CDP-diacylglycerol synthetase (n-C18:1), EC 2.7.7.41
   CTP + H+ + 1,2-dioctadec-11-enoyl-sn-glycerol 3-phosphate -> CDP-1,2-dioctadec-11-enoylglycerol + Diphosphate  (cytosol)
   Genes: C811_RS0104050

81. Phosphatidylglycerol synthase (n-C18:1), EC 2.7.8.5
   CDP-1,2-dioctadec-11-enoylglycerol + Glycerol 3-phosphate -> CMP + H+ + Phosphatidylglycerophosphate (dioctadec-11-enoyl, n-C18:1)  (cytosol)
   Genes: C811_RS07090 or C811_RS06740

82. phosphatidylglycerol phosphate phosphatase (n-C18:1), EC 3.1.3.27
   Phosphatidylglycerophosphate (dioctadec-11-enoyl, n-C18:1) + H2O -> Phosphatidylglycerol (dioctadec-11-enoyl, n-C18:1) + phosphate  (cytosol)
   Genes: C811_RS13110

83. anteisoheptadecanoyl-Diacylglycerol kinase, EC 2.7.1.107
   1,2-Dianteisoheptadecanoyl-sn-glycerol + ATP -> ADP + H+ + 1,2-dianteisoheptadecanoyl-sn-glycerol 3-phosphate (14-methyl-hexadecanoyl, anteiso-C17)  (cytosol)
   Genes: C811_RS0102995

84. anteisopentadecanoyl-Diacylglycerol kinase, EC 2.7.1.107
   1,2-Dianteisopentadecanoyl-sn-glycerol + ATP -> ADP + H+ + 1,2-dianteisopentadecanoyl-sn-glycerol 3-phosphate (12-methyl-tetradecanoyl, anteiso-C15)  (cytosol)
   Genes: C811_RS0102995

85. isoheptadecanoyl-Diacylglycerol kinase, EC 2.7.1.107
   1,2-Diisoheptadecanoyl-sn-glycerol + ATP -> ADP + H+ + 1,2-diisoheptadecanoyl-sn-glycerol 3-phosphate (15-methyl-hexadecanoyl, iso-C17)  (cytosol)
   Genes: C811_RS0102995

86. isohexadecanoyl-Diacylglycerol kinase, EC 2.7.1.107
   1,2-Diisohexadecanoyl-sn-glycerol + ATP -> ADP + H+ + 1,2-diisohexadecanoyl-sn-glycerol 3-phosphate (14-methyl-pentadecanoyl, iso-C16)  (cytosol)
   Genes: C811_RS0102995

87. isopentadecanoyl-Diacylglycerol kinase, EC 2.7.1.107
   1,2-Diisopentadecanoyl-sn-glycerol + ATP -> ADP + H+ + 1,2-diisopentadecanoyl-sn-glycerol 3-phosphate (13-methyl-tetradecanoyl, iso-C15)  (cytosol)
   Genes: C811_RS0102995

88. isotetradecanoyl-Diacylglycerol kinase, EC 2.7.1.107
   1,2-Diisotetradecanoyl-sn-glycerol + ATP -> ADP + H+ + 1,2-diisotetradecanoyl-sn-glycerol 3-phosphate (12-methyl-tridecanoyl, iso-C14)  (cytosol)
   Genes: C811_RS0102995

89. Lysophospholipase L1 (2-acylglycerophosphoethanolamine, n-C12:0), EC 3.1.1.5
   1-Acyl-sn-glycero-3-phosphoethanolamine (n-C12:0) + H2O -> sn-Glycero-3-phosphoethanolamine + laurate + H+  (cytosol)
   Genes: C811_RS05305

90. Lysophospholipase L1 (2-acylglycerophosphoethanolamine, n-C14:0), EC 3.1.1.5
   1-Acyl-sn-glycero-3-phosphoethanolamine (n-C14:0) + H2O -> sn-Glycero-3-phosphoethanolamine + H+ + tetradecanoate (n-C14:0)  (cytosol)
   Genes: C811_RS05305

91. Lysophospholipase L1 (2-acylglycerophosphoethanolamine, n-C14:1), EC 3.1.1.5
   1-Acyl-sn-glycero-3-phosphoethanolamine (n-C14:1) + H2O -> sn-Glycero-3-phosphoethanolamine + H+ + tetradecenoate (n-C14:1)  (cytosol)
   Genes: C811_RS05305

92. Lysophospholipase L1 (2-acylglycerophosphoethanolamine, n-C16:0), EC 3.1.1.5
   1-Acyl-sn-glycero-3-phosphoethanolamine (n-C16:0) + H2O -> sn-Glycero-3-phosphoethanolamine + H+ + Hexadecanoate (n-C16:0)  (cytosol)
   Genes: C811_RS05305

93. Lysophospholipase L1 (2-acylglycerophosphoethanolamine, n-C16:1), EC 3.1.1.5
   1-Acyl-sn-glycero-3-phosphoethanolamine (n-C16:1) + H2O -> sn-Glycero-3-phosphoethanolamine + H+ + Hexadecenoate (n-C16:1)  (cytosol)
   Genes: C811_RS05305

94. Lysophospholipase L1 (2-acylglycerophosphoethanolamine, n-C18:0), EC 3.1.1.5
   1-Acyl-sn-glycero-3-phosphoethanolamine (n-C18:0) + H2O -> sn-Glycero-3-phosphoethanolamine + H+ + octadecanoate (n-C18:0)  (cytosol)
   Genes: C811_RS05305

95. Lysophospholipase L1 (2-acylglycerophosphoethanolamine, n-C18:1), EC 3.1.1.5
   1-Acyl-sn-glycero-3-phosphoethanolamine (n-C18:1) + H2O -> sn-Glycero-3-phosphoethanolamine + H+ + octadecenoate (n-C18:1)  (cytosol)
   Genes: C811_RS05305

96. Lysophospholipase L1 (2-acylglycerophosphoglycerol, n-C12:0), EC 3.1.1.5
   1-Acyl-sn-glycero-3-phosphoglycerol (n-C12:0) + H2O -> Glycerophosphoglycerol + laurate + H+  (cytosol)
   Genes: C811_RS05305

97. Lysophospholipase L1 (2-acylglycerophosphoglycerol, n-C14:0), EC 3.1.1.5
   1-Acyl-sn-glycero-3-phosphoglycerol (n-C14:0) + H2O -> Glycerophosphoglycerol + H+ + tetradecanoate (n-C14:0)  (cytosol)
   Genes: C811_RS05305

98. Lysophospholipase L1 (2-acylglycerophosphoglycerol, n-C14:1), EC 3.1.1.5
   1-Acyl-sn-glycero-3-phosphoglycerol (n-C14:1) + H2O -> Glycerophosphoglycerol + H+ + tetradecenoate (n-C14:1)  (cytosol)
   Genes: C811_RS05305

99. Lysophospholipase L1 (2-acylglycerophosphoglycerol, n-C16:0), EC 3.1.1.5
   1-Acyl-sn-glycero-3-phosphoglycerol (n-C16:0) + H2O -> Glycerophosphoglycerol + H+ + Hexadecanoate (n-C16:0)  (cytosol)
   Genes: C811_RS05305

100. Lysophospholipase L1 (2-acylglycerophosphoglycerol, n-C16:1), EC 3.1.1.5
   1-Acyl-sn-glycero-3-phosphoglycerol (n-C16:1) + H2O -> Glycerophosphoglycerol + H+ + Hexadecenoate (n-C16:1)  (cytosol)
   Genes: C811_RS05305

101. Lysophospholipase L1 (2-acylglycerophosphoglycerol, n-C18:0), EC 3.1.1.5
   1-Acyl-sn-glycero-3-phosphoglycerol (n-C18:0) + H2O -> Glycerophosphoglycerol + H+ + octadecanoate (n-C18:0)  (cytosol)
   Genes: C811_RS05305

102. Lysophospholipase L1 (2-acylglycerophosphoglycerol, n-C18:1), EC 3.1.1.5
   1-Acyl-sn-glycero-3-phosphoglycerol (n-C18:1) + H2O -> Glycerophosphoglycerol + H+ + octadecenoate (n-C18:1)  (cytosol)
   Genes: C811_RS05305

103. Lysophospholipase L2 (2-acylglycerophosphotidate, n-C12:0), EC 3.1.1.5
   2-dodecanoyl-sn-glycerol 3-phosphate + H2O -> laurate + Glycerol 3-phosphate + 2 H+  (cytosol)
   Genes: C811_RS05305

104. glycerol-3-phosphate acyltransferase (C12:0), EC 2.3.1.15
   Glycerol 3-phosphate + Dodecanoyl-ACP (n-C12:0ACP) -> 1-acyl-sn-glycerol 3-phosphate(2-) + acyl carrier protein  (cytosol)
   Genes: C811_RS05795 and C811_RS05695

105. 1-tetradecanoyl-sn-glycerol 3-phosphate O-acyltransferase (n-C12:0), EC 2.3.1.51
   1-acyl-sn-glycerol 3-phosphate(2-) + Dodecanoyl-ACP (n-C12:0ACP) -> 1,2-didodecanoyl-sn-glycerol 3-phosphate + acyl carrier protein  (cytosol)
   Genes: C811_RS05675

106. Lysophospholipase L1 (2-acylglycerophosphotidate, n-C12:0), EC 3.1.1.5
   1-acyl-sn-glycerol 3-phosphate(2-) + H2O -> laurate + Glycerol 3-phosphate + H+  (cytosol)
   Genes: C811_RS05305

107. glycerol-3-phosphate acyltransferase (C14:0), EC 2.3.1.15
   Glycerol 3-phosphate + Myristoyl-ACP (n-C14:0ACP) -> 1-tetradecanoyl-sn-glycerol 3-phosphate + acyl carrier protein  (cytosol)
   Genes: C811_RS05695 and C811_RS05795

108. 1-tetradecanoyl-sn-glycerol 3-phosphate O-acyltransferase (n-C14:0), EC 2.3.1.51
   1-tetradecanoyl-sn-glycerol 3-phosphate + Myristoyl-ACP (n-C14:0ACP) -> acyl carrier protein + 1,2-ditetradecanoyl-sn-glycerol 3-phosphate  (cytosol)
   Genes: C811_RS05675

109. Lysophospholipase L1 (2-acylglycerophosphotidate, n-C14:0), EC 3.1.1.5
   1-tetradecanoyl-sn-glycerol 3-phosphate + H2O -> Glycerol 3-phosphate + H+ + tetradecanoate (n-C14:0)  (cytosol)
   Genes: C811_RS05305

110. glycerol-3-phosphate acyltransferase (C14:1), EC 2.3.1.15
   Glycerol 3-phosphate + cis-tetradec-7-enoyl-[acyl-carrier protein] (n-C14:1) -> 1-tetradec-7-enoyl-sn-glycerol 3-phosphate + acyl carrier protein  (cytosol)
   Genes: C811_RS05795 and C811_RS05695

111. 1-tetradec-7-enoyl-sn-glycerol 3-phosphate O-acyltransferase (n-C14:1), EC 2.3.1.51
   1-tetradec-7-enoyl-sn-glycerol 3-phosphate + cis-tetradec-7-enoyl-[acyl-carrier protein] (n-C14:1) -> 1,2-ditetradec-7-enoyl-sn-glycerol 3-phosphate + acyl carrier protein  (cytosol)
   Genes: C811_RS05675

112. Lysophospholipase L1 (2-acylglycerophosphotidate, n-C14:1), EC 3.1.1.5
   1-tetradec-7-enoyl-sn-glycerol 3-phosphate + H2O -> tetradecenoate (n-C14:1) + Glycerol 3-phosphate + H+  (cytosol)
   Genes: C811_RS05305

113. glycerol-3-phosphate acyltransferase (C16:0), EC 2.3.1.15
   Glycerol 3-phosphate + Palmitoyl-ACP (n-C16:0ACP) -> 1-hexadecanoyl-sn-glycerol 3-phosphate + acyl carrier protein  (cytosol)
   Genes: C811_RS05695 and C811_RS05795

114. 1-hexadecanoyl-sn-glycerol 3-phosphate O-acyltransferase (n-C16:0), EC 2.3.1.51
   1-hexadecanoyl-sn-glycerol 3-phosphate + Palmitoyl-ACP (n-C16:0ACP) -> acyl carrier protein + 1,2-dihexadecanoyl-sn-glycerol 3-phosphate  (cytosol)
   Genes: C811_RS05675

115. Lysophospholipase L1 (2-acylglycerophosphotidate, n-C16:0), EC 3.1.1.5
   1-hexadecanoyl-sn-glycerol 3-phosphate + H2O -> Glycerol 3-phosphate + H+ + Hexadecanoate (n-C16:0)  (cytosol)
   Genes: C811_RS05305

116. glycerol-3-phosphate acyltransferase (C16:1), EC 2.3.1.15
   Glycerol 3-phosphate + cis-hexadec-9-enoyl-[acyl-carrier protein] (n-C16:1) -> 1-hexadec-9-enoyl-sn-glycerol 3-phosphate + acyl carrier protein  (cytosol)
   Genes: C811_RS05795 and C811_RS05695

117. 1-hexadec-7-enoyl-sn-glycerol 3-phosphate O-acyltransferase (n-C16:1), EC 2.3.1.51
   1-hexadec-9-enoyl-sn-glycerol 3-phosphate + cis-hexadec-9-enoyl-[acyl-carrier protein] (n-C16:1) -> 1,2-dihexadec-9-enoyl-sn-glycerol 3-phosphate + acyl carrier protein  (cytosol)
   Genes: C811_RS05675

118. Lysophospholipase L1 (2-acylglycerophosphotidate, n-C16:1), EC 3.1.1.5
   1-hexadec-9-enoyl-sn-glycerol 3-phosphate + H2O -> Glycerol 3-phosphate + H+ + Hexadecenoate (n-C16:1)  (cytosol)
   Genes: C811_RS05305

119. glycerol-3-phosphate acyltransferase (C18:0), EC 2.3.1.15
   Glycerol 3-phosphate + Octadecanoyl-ACP (n-C18:0ACP) -> 1-octadecanoyl-sn-glycerol 3-phosphate + acyl carrier protein  (cytosol)
   Genes: C811_RS05695 and C811_RS05795

120. 1-octadecanoyl-sn-glycerol 3-phosphate O-acyltransferase (n-C18:0), EC 2.3.1.51
   Octadecanoyl-ACP (n-C18:0ACP) + 1-octadecanoyl-sn-glycerol 3-phosphate -> acyl carrier protein + 1,2-dioctadecanoyl-sn-glycerol 3-phosphate  (cytosol)
   Genes: C811_RS05675

121. Lysophospholipase L1 (2-acylglycerophosphotidate, n-C18:0), EC 3.1.1.5
   1-octadecanoyl-sn-glycerol 3-phosphate + H2O -> Glycerol 3-phosphate + H+ + octadecanoate (n-C18:0)  (cytosol)
   Genes: C811_RS05305

122. glycerol-3-phosphate acyltransferase (C18:1), EC 2.3.1.15
   Glycerol 3-phosphate + cis-octadec-11-enoyl-[acyl-carrier protein] (n-C18:1) -> 1-octadec-11-enoyl-sn-glycerol 3-phosphate + acyl carrier protein  (cytosol)
   Genes: C811_RS05695 and C811_RS05795

123. 1-octadec-7-enoyl-sn-glycerol 3-phosphate O-acyltransferase (n-C18:1), EC 2.3.1.51
   1-octadec-11-enoyl-sn-glycerol 3-phosphate + cis-octadec-11-enoyl-[acyl-carrier protein] (n-C18:1) -> 1,2-dioctadec-11-enoyl-sn-glycerol 3-phosphate + acyl carrier protein  (cytosol)
   Genes: C811_RS05675

124. Lysophospholipase L1 (2-acylglycerophosphotidate, n-C18:1), EC 3.1.1.5
   1-octadec-11-enoyl-sn-glycerol 3-phosphate + H2O -> Glycerol 3-phosphate + H+ + octadecenoate (n-C18:1)  (cytosol)
   Genes: C811_RS05305

125. Glycerol-3-Phosphate Dehydrogenase (NAD), EC 1.1.1.94
   Glycerol 3-phosphate + NAD+ <-> Dihydroxyacetone phosphate + H+ + NADH  (cytosol)
   Genes: C811_RS05700

126. Lysophospholipase L2 (2-acylglycerophosphotidate, n-C14:0), EC 3.1.1.5
   2-tetradecanoyl-sn-glycerol 3-phosphate + H2O -> Glycerol 3-phosphate + 2 H+ + tetradecanoate (n-C14:0)  (cytosol)
   Genes: C811_RS05305

127. Lysophospholipase L2 (2-acylglycerophosphotidate, n-C14:1), EC 3.1.1.5
   2-tetradec-7-enoyl-sn-glycerol 3-phosphate + H2O -> Glycerol 3-phosphate + 2 H+ + tetradecenoate (n-C14:1)  (cytosol)
   Genes: C811_RS05305

128. Lysophospholipase L2 (2-acylglycerophosphotidate, n-C16:0), EC 3.1.1.5
   2-hexadecanoyl-sn-glycerol 3-phosphate + H2O -> Glycerol 3-phosphate + 2 H+ + Hexadecanoate (n-C16:0)  (cytosol)
   Genes: C811_RS05305

129. Lysophospholipase L2 (2-acylglycerophosphotidate, n-C16:1), EC 3.1.1.5
   2-hexadec-9-enoyl-sn-glycerol 3-phosphate + H2O -> Glycerol 3-phosphate + 2 H+ + Hexadecenoate (n-C16:1)  (cytosol)
   Genes: C811_RS05305

130. Lysophospholipase L2 (2-acylglycerophosphotidate, n-C18:0), EC 3.1.1.5
   2-octadecanoyl-sn-glycerol 3-phosphate + H2O -> Glycerol 3-phosphate + 2 H+ + octadecanoate (n-C18:0)  (cytosol)
   Genes: C811_RS05305

131. Lysophospholipase L2 (2-acylglycerophosphotidate, n-C18:1), EC 3.1.1.5
   2-octadec-11-enoyl-sn-glycerol 3-phosphate + H2O -> Glycerol 3-phosphate + 2 H+ + octadecenoate (n-C18:1)  (cytosol)
   Genes: C811_RS05305

132. Lysophospholipase L2 (2-acylglycerophosphoethanolamine, n-C12:0), EC 3.1.1.5
   2-Acyl-sn-glycero-3-phosphoethanolamine (n-C12:0) + H2O -> laurate + sn-Glycero-3-phosphoethanolamine + H+  (cytosol)
   Genes: C811_RS05305

133. Lysophospholipase L2 (2-acylglycerophosphoethanolamine, n-C14:0), EC 3.1.1.5
   2-Acyl-sn-glycero-3-phosphoethanolamine (n-C14:0) + H2O -> sn-Glycero-3-phosphoethanolamine + H+ + tetradecanoate (n-C14:0)  (cytosol)
   Genes: C811_RS05305

134. Lysophospholipase L2 (2-acylglycerophosphoethanolamine, n-C14:1), EC 3.1.1.5
   2-Acyl-sn-glycero-3-phosphoethanolamine (n-C14:1) + H2O -> sn-Glycero-3-phosphoethanolamine + H+ + tetradecenoate (n-C14:1)  (cytosol)
   Genes: C811_RS05305

135. Lysophospholipase L2 (2-acylglycerophosphoethanolamine, n-C16:0), EC 3.1.1.5
   2-Acyl-sn-glycero-3-phosphoethanolamine (n-C16:0) + H2O -> sn-Glycero-3-phosphoethanolamine + H+ + Hexadecanoate (n-C16:0)  (cytosol)
   Genes: C811_RS05305

136. Lysophospholipase L2 (2-acylglycerophosphoethanolamine, n-C16:1), EC 3.1.1.5
   2-Acyl-sn-glycero-3-phosphoethanolamine (n-C16:1) + H2O -> sn-Glycero-3-phosphoethanolamine + H+ + Hexadecenoate (n-C16:1)  (cytosol)
   Genes: C811_RS05305

137. Lysophospholipase L2 (2-acylglycerophosphoethanolamine, n-C18:0), EC 3.1.1.5
   2-Acyl-sn-glycero-3-phosphoethanolamine (n-C18:0) + H2O -> sn-Glycero-3-phosphoethanolamine + H+ + octadecanoate (n-C18:0)  (cytosol)
   Genes: C811_RS05305

138. Lysophospholipase L2 (2-acylglycerophosphoethanolamine, n-C18:1), EC 3.1.1.5
   2-Acyl-sn-glycero-3-phosphoethanolamine (n-C18:1) + H2O -> sn-Glycero-3-phosphoethanolamine + H+ + octadecenoate (n-C18:1)  (cytosol)
   Genes: C811_RS05305

139. Lysophospholipase L2 (2-acylglycerophosphoglycerol, n-C12:0), EC 3.1.1.5
   2-Acyl-sn-glycero-3-phosphoglycerol (n-C12:0) + H2O -> laurate + Glycerophosphoglycerol + H+  (cytosol)
   Genes: C811_RS05305

140. Lysophospholipase L2 (2-acylglycerophosphoglycerol, n-C14:0), EC 3.1.1.5
   2-Acyl-sn-glycero-3-phosphoglycerol (n-C14:0) + H2O -> Glycerophosphoglycerol + H+ + tetradecanoate (n-C14:0)  (cytosol)
   Genes: C811_RS05305

141. Lysophospholipase L2 (2-acylglycerophosphoglycerol, n-C14:1), EC 3.1.1.5
   2-Acyl-sn-glycero-3-phosphoglycerol (n-C14:1) + H2O -> Glycerophosphoglycerol + H+ + tetradecenoate (n-C14:1)  (cytosol)
   Genes: C811_RS05305

142. Lysophospholipase L2 (2-acylglycerophosphoglycerol, n-C16:0), EC 3.1.1.5
   2-Acyl-sn-glycero-3-phosphoglycerol (n-C16:0) + H2O -> Glycerophosphoglycerol + H+ + Hexadecanoate (n-C16:0)  (cytosol)
   Genes: C811_RS05305

143. Lysophospholipase L2 (2-acylglycerophosphoglycerol, n-C16:1), EC 3.1.1.5
   2-Acyl-sn-glycero-3-phosphoglycerol (n-C16:1) + H2O -> Glycerophosphoglycerol + H+ + Hexadecenoate (n-C16:1)  (cytosol)
   Genes: C811_RS05305

144. Lysophospholipase L2 (2-acylglycerophosphoglycerol, n-C18:0), EC 3.1.1.5
   2-Acyl-sn-glycero-3-phosphoglycerol (n-C18:0) + H2O -> Glycerophosphoglycerol + H+ + octadecanoate (n-C18:0)  (cytosol)
   Genes: C811_RS05305

145. Lysophospholipase L2 (2-acylglycerophosphoglycerol, n-C18:1), EC 3.1.1.5
   2-Acyl-sn-glycero-3-phosphoglycerol (n-C18:1) + H2O -> Glycerophosphoglycerol + H+ + octadecenoate (n-C18:1)  (cytosol)
   Genes: C811_RS05305

Subsystem: Glycerophospholipid metabolism